Transport [ce, erm] in Saccharomyces cerevisiae S288C
Subsystem of Model Exported from COBRA Toolbox (hongzhonglu/yeast_GEM_multi_omics_analysis), a genome-scale metabolic model of Saccharomyces cerevisiae S288C. It holds 44 reactions.

1. 1-phosphatidyl-1D-myo-inositol (1-16:0, 2-16:1) transport, ER membrane-cell envelope
   1-phosphatidyl-1D-myo-inositol (1-16:0, 2-16:1) (s_3118) <=> 1-phosphatidyl-1D-myo-inositol (1-16:0, 2-16:1) (s_3323)  (cytoplasm)

2. 1-phosphatidyl-1D-myo-inositol (1-16:1, 2-16:1) transport, ER membrane-cell envelope
   1-phosphatidyl-1D-myo-inositol (1-16:1, 2-16:1) (s_3119) <=> 1-phosphatidyl-1D-myo-inositol (1-16:1, 2-16:1) (s_3326)  (cytoplasm)

3. 1-phosphatidyl-1D-myo-inositol (1-18:0, 2-16:1) transport, ER membrane-cell envelope
   1-phosphatidyl-1D-myo-inositol (1-18:0, 2-16:1) (s_3120) <=> 1-phosphatidyl-1D-myo-inositol (1-18:0, 2-16:1) (s_3328)  (cytoplasm)

4. 1-phosphatidyl-1D-myo-inositol (1-18:1, 2-16:1) transport, ER membrane-cell envelope
   1-phosphatidyl-1D-myo-inositol (1-18:1, 2-16:1) (s_3121) <=> 1-phosphatidyl-1D-myo-inositol (1-18:1, 2-16:1) (s_3330)  (cytoplasm)

5. 1-phosphatidyl-1D-myo-inositol (1-16:0, 2-18:1) transport, ER membrane-cell envelope
   1-phosphatidyl-1D-myo-inositol (1-16:0, 2-18:1) (s_3122) <=> 1-phosphatidyl-1D-myo-inositol (1-16:0, 2-18:1) (s_3332)  (cytoplasm)

6. 1-phosphatidyl-1D-myo-inositol (1-16:1, 2-18:1) transport, ER membrane-cell envelope
   1-phosphatidyl-1D-myo-inositol (1-16:1, 2-18:1) (s_3123) <=> 1-phosphatidyl-1D-myo-inositol (1-16:1, 2-18:1) (s_3334)  (cytoplasm)

7. 1-phosphatidyl-1D-myo-inositol (1-18:0, 2-18:1) transport, ER membrane-cell envelope
   1-phosphatidyl-1D-myo-inositol (1-18:0, 2-18:1) (s_3124) <=> 1-phosphatidyl-1D-myo-inositol (1-18:0, 2-18:1) (s_3336)  (cytoplasm)

8. 1-phosphatidyl-1D-myo-inositol (1-18:1, 2-18:1) transport, ER membrane-cell envelope
   1-phosphatidyl-1D-myo-inositol (1-18:1, 2-18:1) (s_3125) <=> 1-phosphatidyl-1D-myo-inositol (1-18:1, 2-18:1) (s_3338)  (cytoplasm)

9. phosphatidylcholine (1-16:0, 2-16:1) transport, ER membrane-cell envelope
   phosphatidylcholine (1-16:0, 2-16:1) (s_3207) <=> phosphatidylcholine (1-16:0, 2-16:1) (s_3448)  (cytoplasm)

10. phosphatidylcholine (1-16:1, 2-16:1) transport, ER membrane-cell envelope
   phosphatidylcholine (1-16:1, 2-16:1) (s_3208) <=> phosphatidylcholine (1-16:1, 2-16:1) (s_3452)  (cytoplasm)

11. phosphatidylcholine (1-18:0, 2-16:1) transport, ER membrane-cell envelope
   phosphatidylcholine (1-18:0, 2-16:1) (s_3209) <=> phosphatidylcholine (1-18:0, 2-16:1) (s_3454)  (cytoplasm)

12. phosphatidylcholine (1-18:1, 2-16:1) transport, ER membrane-cell envelope
   phosphatidylcholine (1-18:1, 2-16:1) (s_3210) <=> phosphatidylcholine (1-18:1, 2-16:1) (s_3456)  (cytoplasm)

13. phosphatidylcholine (1-16:0, 2-18:1) transport, ER membrane-cell envelope
   phosphatidylcholine (1-16:0, 2-18:1) (s_3211) <=> phosphatidylcholine (1-16:0, 2-18:1) (s_3458)  (cytoplasm)

14. phosphatidylcholine (1-16:1, 2-18:1) transport, ER membrane-cell envelope
   phosphatidylcholine (1-16:1, 2-18:1) (s_3212) <=> phosphatidylcholine (1-16:1, 2-18:1) (s_3460)  (cytoplasm)

15. phosphatidylcholine (1-18:0, 2-18:1) transport, ER membrane-cell envelope
   phosphatidylcholine (1-18:0, 2-18:1) (s_3213) <=> phosphatidylcholine (1-18:0, 2-18:1) (s_3461)  (cytoplasm)

16. phosphatidylcholine (1-18:1, 2-18:1) transport, ER membrane-cell envelope
   phosphatidylcholine (1-18:1, 2-18:1) (s_3214) <=> phosphatidylcholine (1-18:1, 2-18:1) (s_3462)  (cytoplasm)

17. lignoceric acid transport, cell envelope-ER membrane
   lignoceric acid (s_2864) <=> lignoceric acid (s_2869)  (cytoplasm)

18. cerotic acid transport, cell envelope-ER membrane
   cerotic acid (s_2866) <=> cerotic acid (s_2870)  (cytoplasm)

19. phosphatidate (1-16:0, 2-16:1) transport, cell envelope-ER membrane
   phosphatidate (1-16:0, 2-16:1) (s_3527) <=> phosphatidate (1-16:0, 2-16:1) (s_2954)  (cytoplasm)

20. phosphatidate (1-16:1, 2-16:1) transport, cell envelope-ER membrane
   phosphatidate (1-16:1, 2-16:1) (s_3528) <=> phosphatidate (1-16:1, 2-16:1) (s_2956)  (cytoplasm)

21. phosphatidate (1-18:0, 2-16:1) transport, cell envelope-ER membrane
   phosphatidate (1-18:0, 2-16:1) (s_3529) <=> phosphatidate (1-18:0, 2-16:1) (s_2958)  (cytoplasm)

22. phosphatidate (1-18:1, 2-16:1) transport, cell envelope-ER membrane
   phosphatidate (1-18:1, 2-16:1) (s_3530) <=> phosphatidate (1-18:1, 2-16:1) (s_2960)  (cytoplasm)

23. phosphatidate (1-16:0, 2-18:1) transport, cell envelope-ER membrane
   phosphatidate (1-16:0, 2-18:1) (s_3531) <=> phosphatidate (1-16:0, 2-18:1) (s_2955)  (cytoplasm)

24. phosphatidate (1-16:1, 2-18:1) transport, cell envelope-ER membrane
   phosphatidate (1-16:1, 2-18:1) (s_3532) <=> phosphatidate (1-16:1, 2-18:1) (s_2957)  (cytoplasm)

25. phosphatidate (1-18:0, 2-18:1) transport, cell envelope-ER membrane
   phosphatidate (1-18:0, 2-18:1) (s_3533) <=> phosphatidate (1-18:0, 2-18:1) (s_2959)  (cytoplasm)

26. phosphatidate (1-18:1, 2-18:1) transport, cell envelope-ER membrane
   phosphatidate (1-18:1, 2-18:1) (s_3534) <=> phosphatidate (1-18:1, 2-18:1) (s_2961)  (cytoplasm)

27. 1-phosphatidyl-1D-myo-inositol 4-phosphate (1-16:0, 2-16:1) transport, cell envelope-ER membrane
   1-phosphatidyl-1D-myo-inositol 4-phosphate (1-16:0, 2-16:1) (s_3325) <=> 1-phosphatidyl-1D-myo-inositol 4-phosphate (1-16:0, 2-16:1) (s_3584)  (cytoplasm)

28. 1-phosphatidyl-1D-myo-inositol 4-phosphate (1-16:1, 2-16:1) transport, cell envelope-ER membrane
   1-phosphatidyl-1D-myo-inositol 4-phosphate (1-16:1, 2-16:1) (s_3327) <=> 1-phosphatidyl-1D-myo-inositol 4-phosphate (1-16:1, 2-16:1) (s_3585)  (cytoplasm)

29. 1-phosphatidyl-1D-myo-inositol 4-phosphate (1-18:0, 2-16:1) transport, cell envelope-ER membrane
   1-phosphatidyl-1D-myo-inositol 4-phosphate (1-18:0, 2-16:1) (s_3329) <=> 1-phosphatidyl-1D-myo-inositol 4-phosphate (1-18:0, 2-16:1) (s_3586)  (cytoplasm)

30. 1-phosphatidyl-1D-myo-inositol 4-phosphate (1-18:1, 2-16:1) transport, cell envelope-ER membrane
   1-phosphatidyl-1D-myo-inositol 4-phosphate (1-18:1, 2-16:1) (s_3331) <=> 1-phosphatidyl-1D-myo-inositol 4-phosphate (1-18:1, 2-16:1) (s_3587)  (cytoplasm)

31. 1-phosphatidyl-1D-myo-inositol 4-phosphate (1-16:0, 2-18:1) transport, cell envelope-ER membrane
   1-phosphatidyl-1D-myo-inositol 4-phosphate (1-16:0, 2-18:1) (s_3333) <=> 1-phosphatidyl-1D-myo-inositol 4-phosphate (1-16:0, 2-18:1) (s_3588)  (cytoplasm)

32. 1-phosphatidyl-1D-myo-inositol 4-phosphate (1-16:1, 2-18:1) transport, cell envelope-ER membrane
   1-phosphatidyl-1D-myo-inositol 4-phosphate (1-16:1, 2-18:1) (s_3335) <=> 1-phosphatidyl-1D-myo-inositol 4-phosphate (1-16:1, 2-18:1) (s_3589)  (cytoplasm)

33. 1-phosphatidyl-1D-myo-inositol 4-phosphate (1-18:0, 2-18:1) transport, cell envelope-ER membrane
   1-phosphatidyl-1D-myo-inositol 4-phosphate (1-18:0, 2-18:1) (s_3337) <=> 1-phosphatidyl-1D-myo-inositol 4-phosphate (1-18:0, 2-18:1) (s_3590)  (cytoplasm)

34. 1-phosphatidyl-1D-myo-inositol 4-phosphate (1-18:1, 2-18:1) transport, cell envelope-ER membrane
   1-phosphatidyl-1D-myo-inositol 4-phosphate (1-18:1, 2-18:1) (s_3339) <=> 1-phosphatidyl-1D-myo-inositol 4-phosphate (1-18:1, 2-18:1) (s_3591)  (cytoplasm)

35. 1-phosphatidyl-1D-myo-inositol 4,5-bisphosphate (1-16:0, 2-16:1) transport, cell envelope-ER membrane
   1-phosphatidyl-1D-myo-inositol 4,5-bisphosphate (1-16:0, 2-16:1) (s_3408) <=> 1-phosphatidyl-1D-myo-inositol 4,5-bisphosphate (1-16:0, 2-16:1) (s_3608)  (cytoplasm)

36. 1-phosphatidyl-1D-myo-inositol 4,5-bisphosphate (1-16:1, 2-16:1) transport, cell envelope-ER membrane
   1-phosphatidyl-1D-myo-inositol 4,5-bisphosphate (1-16:1, 2-16:1) (s_3409) <=> 1-phosphatidyl-1D-myo-inositol 4,5-bisphosphate (1-16:1, 2-16:1) (s_3609)  (cytoplasm)

37. 1-phosphatidyl-1D-myo-inositol 4,5-bisphosphate (1-18:0, 2-16:1) transport, cell envelope-ER membrane
   1-phosphatidyl-1D-myo-inositol 4,5-bisphosphate (1-18:0, 2-16:1) (s_3410) <=> 1-phosphatidyl-1D-myo-inositol 4,5-bisphosphate (1-18:0, 2-16:1) (s_3610)  (cytoplasm)

38. 1-phosphatidyl-1D-myo-inositol 4,5-bisphosphate (1-18:1, 2-16:1) transport, cell envelope-ER membrane
   1-phosphatidyl-1D-myo-inositol 4,5-bisphosphate (1-18:1, 2-16:1) (s_3411) <=> 1-phosphatidyl-1D-myo-inositol 4,5-bisphosphate (1-18:1, 2-16:1) (s_3611)  (cytoplasm)

39. 1-phosphatidyl-1D-myo-inositol 4,5-bisphosphate (1-16:0, 2-18:1) transport, cell envelope-ER membrane
   1-phosphatidyl-1D-myo-inositol 4,5-bisphosphate (1-16:0, 2-18:1) (s_3412) <=> 1-phosphatidyl-1D-myo-inositol 4,5-bisphosphate (1-16:0, 2-18:1) (s_3612)  (cytoplasm)

40. 1-phosphatidyl-1D-myo-inositol 4,5-bisphosphate (1-16:1, 2-18:1) transport, cell envelope-ER membrane
   1-phosphatidyl-1D-myo-inositol 4,5-bisphosphate (1-16:1, 2-18:1) (s_3413) <=> 1-phosphatidyl-1D-myo-inositol 4,5-bisphosphate (1-16:1, 2-18:1) (s_3613)  (cytoplasm)

41. 1-phosphatidyl-1D-myo-inositol 4,5-bisphosphate (1-18:0, 2-18:1) transport, cell envelope-ER membrane
   1-phosphatidyl-1D-myo-inositol 4,5-bisphosphate (1-18:0, 2-18:1) (s_3414) <=> 1-phosphatidyl-1D-myo-inositol 4,5-bisphosphate (1-18:0, 2-18:1) (s_3614)  (cytoplasm)

42. 1-phosphatidyl-1D-myo-inositol 4,5-bisphosphate (1-18:1, 2-18:1) transport, cell envelope-ER membrane
   1-phosphatidyl-1D-myo-inositol 4,5-bisphosphate (1-18:1, 2-18:1) (s_3415) <=> 1-phosphatidyl-1D-myo-inositol 4,5-bisphosphate (1-18:1, 2-18:1) (s_3615)  (cytoplasm)

43. zymosteryl palmitoleate transport, ER membrane-cell envelope
   zymosteryl palmitoleate (s_3446) <=> zymosteryl palmitoleate (s_3669)  (cytoplasm)

44. zymosteryl oleate transport, ER membrane-cell envelope
   zymosteryl oleate (s_3445) <=> zymosteryl oleate (s_3670)  (cytoplasm)